One subsystem of 1261064.4 (emmamglass/bacterialvaginosis_interactions), a genome-scale metabolic model of Gardnerella vaginalis JCP8066: 5 reactions and 3 genes.
The model file names no subsystems; reactions are grouped by the subsystem or pathway that their identifiers have in BiGG, VMH, KEGG or MetaCyc, so a group may be only a fragment of its pathway.
Gene identifiers with a prefix, such as vir:X953_15095, appear to be sequence matches in KEGG and can belong to other species.

reaction | equation | compartment | EC | gene rule | PMID
Sulfatide sulfohydrolase | Sulfatide + H2O ⇌ Sulfate + H+ + Cerebroside | cytosol | 3.1.6.1, 3.1.6.8 | vir:X953_15095 | -
Acylneuraminyl hydrolase | Cerebroside + 5-acetamido-3,5-dideoxy-D-glycero-beta-D-galacto-non-2-ulopyranosonate ⇌ GM4 + H2O | cytosol | 3.2.1.18 | bbi:BBIF_1734 or gvh:HMPREF9231_0063 | -
D-3-Oxosphinganine Reductase | Sphinganine + NADP ⇌ 3-Dehydrosphinganine + NADPH + H+ | cytosol | 1.1.1.102 | - | -
Palmitoyl-CoA:L-serine C-palmitoyltransferase (decarboxylating) | L-Serine + H+ + Palmitoyl-CoA ⇌ 3-Dehydrosphinganine + CoA + CO2 | cytosol | 2.3.1.50 | - | -
ATP:sphinganine 1-phosphotransferase | Sphinganine + ATP ⇌ ADP + H+ + Sphinganine 1-phosphate | cytosol | 2.7.1.91 | - | -

Subsystem: Sphingolipid metabolism